Cardiolipin Biosynthesis CL(10:0/i-15:0/i-18:0/i-22:0) (SMP0181616, PW183308)

Organism: Homo sapiens
Category: Metabolite Pathway / Metabolic

Description
Cardiolipin (CL) is an important component of the inner mitochondrial membrane where it constitutes about 20% of the total lipid composition. It is essential for the optimal function of numerous enzymes that are involved in mitochondrial energy metabolism (Wikipedia). Cardiolipin biosynthesis occurs mainly in the mitochondria, but there also exists an alternative synthesis route for CDP-diacylglycerol that takes place in the endoplasmic reticulum. This second route may supplement this pathway. All membrane-localized enzymes are coloured dark green in the image. First, dihydroxyacetone phosphate (or glycerone phosphate) from glycolysis is used by the cytosolic enzyme glycerol-3-phosphate dehydrogenase [NAD(+)] to synthesize sn-glycerol 3-phosphate. Second, the mitochondrial outer membrane enzyme glycerol-3-phosphate acyltransferase esterifies an acyl-group to the sn-1 position of sn-glycerol 3-phosphate to form 1-acyl-sn-glycerol 3-phosphate (lysophosphatidic acid or LPA). Third, the enzyme 1-acyl-sn-glycerol-3-phosphate acyltransferase converts LPA into phosphatidic acid (PA or 1,2-diacyl-sn-glycerol 3-phosphate) by esterifying an acyl-group to the sn-2 position of the glycerol backbone. PA is then transferred to the inner mitochondrial membrane to continue cardiolipin synthesis. Fourth, magnesium-dependent phosphatidate cytidylyltransferase catalyzes the conversion of PA into CDP-diacylglycerol. Fifth, CDP-diacylglycerol--glycerol-3-phosphate 3-phosphatidyltransferase synthesizes phosphatidylglycerophosphate (PGP). Sixth, phosphatidylglycerophosphatase and protein-tyrosine phosphatase dephosphorylates PGP to form phosphatidylglycerol (PG). Last, cardiolipin synthase catalyzes the synthesis of cardiolipin by transferring a phosphatidyl group from a second CDP-diacylglycerol to PG. It requires a divalent metal cation cofactor.

Reactions among these elements
1. Dihydroxyacetone phosphate + NADH => Glycerol 3-phosphate + NAD; catalysed by Glycerol-3-phosphate dehydrogenase [NAD(+)], cytoplasmic (GPD1)
2. Decanoyl-CoA + Glycerol 3-phosphate => Coenzyme A + LysoPA(10:0/0:0); catalysed by Glycerol-3-phosphate acyltransferase (GPAM), glycerol-3-phosphate acyltransferase
3. LysoPA(10:0/0:0) + Isopentadecanoyl-CoA => Coenzyme A + PA(10:0/i-15:0); catalysed by 1-Acyl-sn-glycerol-3-phosphate acyltransferase epsilon

Proteins
Glycerol-3-phosphate dehydrogenase [NAD(+)], cytoplasmic (GPD1, P21695); 1-Acyl-sn-glycerol-3-phosphate acyltransferase epsilon (AGPAT5, Q9NUQ2); Phosphatidate cytidylyltransferase 2 (CDS2, O95674); CDP-diacylglycerol--glycerol-3-phosphate 3-phosphatidyltransferase, mitochondrial (PGS1, Q32NB8); Phosphatidylglycerophosphatase and protein-tyrosine phosphatase 1 (PTPMT1, Q8WUK0); Cardiolipin synthase (CRLS1, Q9UJA2); Glycerol-3-phosphate acyltransferase

Genes in the diagram
GPAM

Metabolites
CDP-DG(i-18:0/i-22:0); Coenzyme A; Cytidine monophosphate; Cytidine triphosphate; Decanoyl-CoA; Dihydroxyacetone phosphate; Glycerol 3-phosphate; Hydrogen Ion; Isopentadecanoyl-CoA; LysoPA(10:0/0:0); NAD; NADH; PA(10:0/i-15:0); PG(16:0/16:0); Phosphate; Pyrophosphate; Water

References
PMID 16678169, PMID 21173190, PMID 22409430, PMID 18238778, PMID 16460752, PMID 24549054, PMID 7772607, PMID 14702039, PMID 17974005